Transport in an organism or community that the file does not name (part 1 of 2)
Subsystem of tarmodel019D (hongzhonglu/AlphaGEM), a genome-scale metabolic model of an organism or community that the file does not name. It holds 186 reactions and 188 genes.
The model file names no subsystems; reactions are grouped by the subsystem or pathway that their identifiers have in BiGG, VMH, KEGG or MetaCyc, so a group may be only a fragment of its pathway.

reaction | equation | compartment | EC | gene rule | PMID
14GLUCANabc: 1,4-alpha-D-glucan transport via ABC system | 1,4-alpha-D-glucan [extracellular space] + ATP [cytosol] + H2O [cytosol] => 1,4-alpha-D-glucan [cytosol] + ADP [cytosol] + H+ [cytosol] + Phosphate [cytosol] | several | - | 3_3119 and 2_301 and 3_1051 and 3_3103 | -
2HXMPt6: 2-(hydroxymethyl)phenol transport in/out via proton symport | 2-(Hydroxymethyl)phenol [extracellular space] + H+ [extracellular space] <=> 2-(Hydroxymethyl)phenol [cytosol] + H+ [cytosol] | several | - | - | -
4A5HMPt: 2-(Hydroxymethyl)phenol transport via diffusion | hydroxymethylpyrimidine [extracellular space] <=> 4-Amino-5-hydroxymethyl-2-methylpyrimidine [cytosol] | several | - | - | -
5MTRt2: 5-Methylthio-D-ribose transport via proton symport | 5-Methylthio-D-ribose [cytosol] + H+ [cytosol] => 5-Methylthio-D-ribose [extracellular space] + H+ [extracellular space] | several | - | - | -
ABTabc: D-arabinitol transport via ABC system | D-Arabinitol [extracellular space] + ATP [cytosol] + H2O [cytosol] => D-Arabinitol [cytosol] + ADP [cytosol] + H+ [cytosol] + Phosphate [cytosol] | several | - | 3_4710 and 3_4711 and 3_4709 and 3_3103 | -
ACCt: N-acetylcysteine transport | N-Acetyl-L-Cysteine [cytosol] <=> N-Acetyl-L-Cysteine [extracellular space] | several | - | - | -
ACSERt: O-Acetyl-L-serine transport via facilitated transport | O-Acetyl-L-serine [cytosol] <=> O-Acetyl-L-serine [extracellular space] | several | - | 3_2885 | -
ACTabc: Actinorhodin transport via ABC system | Actinorhodin [cytosol] + ATP [cytosol] + H2O [cytosol] => Actinorhodin [extracellular space] + ADP [cytosol] + H+ [cytosol] + Phosphate [cytosol] | several | - | 2_1341 or 3_1573 or 2_815 or 2_1341 | -
ACt4: Na+/Acetate symport | Acetate [extracellular space] + Sodium [extracellular space] => Acetate [cytosol] + Sodium [cytosol] | several | - | 3_1474 | -
ADNt2: adenosine transport in via proton symport, reversible | Adenosine [extracellular space] + H+ [extracellular space] <=> Adenosine [cytosol] + H+ [cytosol] | several | - | - | -
ALAabc: L-alanine transport via ABC system | L-Alanine [extracellular space] + ATP [cytosol] + H2O [cytosol] => ADP [cytosol] + L-Alanine [cytosol] + H+ [cytosol] + Phosphate [cytosol] | several | - | 3_5268 and 3_5268 and 3_5271 and 3_5270 and 3_5272 | -
AMEt: Transport of S-Adenosyl-L-methionine via ABC system | ATP [cytosol] + Calcium [extracellular space] + H2O [cytosol] => ADP [cytosol] + Calcium [cytosol] + H+ [cytosol] + Phosphate [cytosol] | several | - | 3_4638 or 3_4638 | -
ARBabc: L-arabinose transport via ABC system | L-Arabinose [extracellular space] + ATP [cytosol] + H2O [cytosol] => ADP [cytosol] + L-Arabinose [cytosol] + H+ [cytosol] + Phosphate [cytosol] | several | 3.6.3.17 | 3_3602 or (3_3602 and 3_3603 and 3_3604) | -
ARGAGMt7: Arginine/agmatine antiport | Agmatine [cytosol] + L-Arginine [extracellular space] <=> Agmatine [extracellular space] + L-Arginine [cytosol] | several | - | 3_2318 | -
ASNt2r: L-asparagine reversible transport via proton symport | L-Asparagine [extracellular space] + H+ [extracellular space] <=> L-Asparagine [cytosol] + H+ [cytosol] | several | - | 2_799 | -
ASPabc: L-aspartate transport via ABC system | L-Aspartate [extracellular space] + ATP [cytosol] + H2O [cytosol] => ADP [cytosol] + L-Aspartate [cytosol] + H+ [cytosol] + Phosphate [cytosol] | several | 3.6.3.21 | 3_2550 and 3_4508 and 3_4509 and 3_4397 | -
BALAt2: beta-alanine transport in via proton symport | beta-Alanine [extracellular space] + H+ [extracellular space] => beta-Alanine [cytosol] + H+ [cytosol] | several | - | 3_947 | -
BTNt: Biotin transport via ABC system | ATP [cytosol] + Biotin [extracellular space] + H2O [cytosol] => ADP [cytosol] + Biotin [cytosol] + H+ [cytosol] + Phosphate [cytosol] | several | - | 3_3889 | -
CATECHOLt: Catechol transport via facilitated diffusion | CATECHOL [extracellular space] <=> CATECHOL [cytosol] | several | - | 3_2884 | -
CBIabc: Cobinamide transport via ABC system (uptake) | ATP [cytosol] + Cobinamide [extracellular space] + H2O [cytosol] => ADP [cytosol] + Cobinamide [cytosol] + H+ [cytosol] + Phosphate [cytosol] | several | 3.6.3.33 | 2_906 | -
CD2abc: Cadmium (Cd+2) ABC transporter | ATP [cytosol] + Cadmium [cytosol] + H2O [cytosol] => ADP [cytosol] + Cadmium [extracellular space] + H+ [cytosol] + Phosphate [cytosol] | several | - | 2_915 or 3_881 | -
CD2t4: cadmium (Cd+2) transport in/out via proton antiport | Cadmium [cytosol] + H+ [extracellular space] <=> Cadmium [extracellular space] + H+ [cytosol] | several | - | 2_920 and (3_1639 or 2_920 or 3_1639 or 2_1017 or 3_1639 or 3_1467) | -
CDAabc: calcium-dependent antibiotics 2b transport via ABC system | ATP [cytosol] + calcium-dependent antibiotics 2b [cytosol] + H2O [cytosol] => ADP [cytosol] + calcium-dependent antibiotics 2b [extracellular space] + H+ [cytosol] + Phosphate [cytosol] | several | - | (3_2508 and 3_2509) or 2_1341 | -
CDAti: CDA efflux via diffusion | calcium-dependent antibiotics 2b [cytosol] => calcium-dependent antibiotics 2b [extracellular space] | several | - | - | -
CELLBabc: cellobiose transport via ABC system | ATP [cytosol] + Cellobiose [extracellular space] + H2O [cytosol] => ADP [cytosol] + Cellobiose [cytosol] + H+ [cytosol] + Phosphate [cytosol] | several | - | 3_2537 or (2_810 and 2_302 and 2_809 and 3_3103) or (2_810 and 2_302 and 2_809 and 3_3103) | -
CHLNAt1: Choline transport via sodium symport | Choline [extracellular space] + Sodium [extracellular space] => Choline [cytosol] + Sodium [cytosol] | several | - | 3_576 | -
CHLabc: choline transport via ABC system | ATP [cytosol] + Choline [extracellular space] + H2O [cytosol] => ADP [cytosol] + Choline [cytosol] + H+ [cytosol] + Phosphate [cytosol] | several | - | 3_1590 and 3_1589 and 3_1588 and 3_1587 | -
CHTNDG: Chitin degradation (chitinase) | Chitin monomer [extracellular space] + H2O [cytosol] <=> N-Acetyl-D-glucosamine [extracellular space] + H+ [extracellular space] | several | - | - | -
ACGApts: N-Acetyl-D-glucosamine transport via PEP:Pyr PTS | N-Acetyl-D-glucosamine [extracellular space] + Phosphoenolpyruvate [cytosol] => N-Acetyl-D-glucosamine 6-phosphate [cytosol] + Pyruvate [cytosol] | several | - | 3_691 and 3_693 and 3_693 and 3_2601 and 3_694 | -
CITRLt: citrulline transport via facilitated diffusion | L-Citrulline [cytosol] <=> citrulline [extracellular space] | several | - | - | -
CITt3: citrate transport out via proton antiport | Citrate [cytosol] + H+ [extracellular space] => Citrate [extracellular space] + H+ [cytosol] | several | - | - | -
CLt3_2: chloride transport out via proton antiport (2:1) | 2 Chloride [extracellular space] + H+ [cytosol] => 2 Chloride [cytosol] + H+ [extracellular space] | several | - | 3_125 | -
COELICHELINUt: coelichelin secretion | Coelichelin (unloaded) [cytosol] + H+ [extracellular space] => Coelichelin (unloaded) [extracellular space] + H+ [cytosol] | several | - | 3_2374 and 3_2375 | -
COELICHELINabc: ferricoelichelin transport via ABC system | ATP [cytosol] + Ferricoelichelin [extracellular space] + H2O [cytosol] => ADP [cytosol] + Ferricoelichelin [cytosol] + H+ [cytosol] + Phosphate [cytosol] | several | 3.6.3.34 | (3_3044 and 2_908 and 2_906 and 2_905) or (3_971 and 2_906 and 3_3044) | -
CPKSt: Putative transmembrane efflux protein CpkF | 6-(3-(prop-1-en-1-yl)-[2,2-bioxiran]-3-yl)-2,3-dihydropyridine [cytosol] => 6-(3-(prop-1-en-1-yl)-[2,2-bioxiran]-3-yl)-2,3-dihydropyridine [extracellular space] | several | - | 2_1837 | -
CSNt2: cytosine transport in via proton symport | Cytosine [extracellular space] + H+ [extracellular space] => Cytosine [cytosol] + H+ [cytosol] | several | - | 3_5097 | -
CSNt2r: cytosine transport in via proton symport, reversible | Cytosine [extracellular space] + H+ [extracellular space] <=> Cytosine [cytosol] + H+ [cytosol] | several | - | 2_1008 or 2_1008 | -
CU1abc: Copper (Cu +1) ABC transporter | ATP [cytosol] + Cu+ [cytosol] + H2O [cytosol] => ADP [cytosol] + Cu+ [extracellular space] + H+ [cytosol] + Phosphate [cytosol] | several | - | 2_915 or 2_915 | -
CU2abc: Copper (Cu+2) ABC transporter | ATP [cytosol] + Cu2+ [cytosol] + H2O [cytosol] => ADP [cytosol] + Cu2+ [extracellular space] + H+ [cytosol] + Phosphate [cytosol] | several | - | 3_881 | -
CYTDt2: cytidine transport in via proton symport, reversible | Cytidine [extracellular space] + H+ [extracellular space] <=> Cytidine [cytosol] + H+ [cytosol] | several | - | - | -
Cyt: cyanate transport via facilitated diffusion | cyanate [extracellular space] <=> cyanate [cytosol] | several | - | 3_1196 or 3_1196 or 3_1251 | -
DALAt2r: D-alanine transport in via proton symport | D-Alanine [extracellular space] + H+ [extracellular space] => D-Alanine [cytosol] + H+ [cytosol] | several | - | 3_947 | -
DAPLLabc: 2,6-diaminopimelic acid transport via ABC system | L,L-diaminopimelate [extracellular space] + ATP [cytosol] + H2O [cytosol] => LL-2,6-Diaminoheptanedioate [cytosol] + ADP [cytosol] + H+ [cytosol] + Phosphate [cytosol] | several | - | - | -
DARBabc: D-arabinose transport via ABC system | DARABINOSE [extracellular space] + ATP [cytosol] + H2O [cytosol] => ADP [cytosol] + DARABINOSE [cytosol] + H+ [cytosol] + Phosphate [cytosol] | several | - | (2_302 or 3_3119 or 2_302 or 2_301) and 2_809 | -
DESabc: 2-oxoethylphosphonate transport via ABC system | ATP [cytosol] + 2-oxoethylphosphonate [extracellular space] + H2O [cytosol] => ADP [cytosol] + 2-oxoethylphosphonate [cytosol] + H+ [cytosol] + Phosphate [cytosol] | several | - | 3_3044 or 3_2065 or 3_3896 | -
DHAt: Dihydroxyacetone transport via facilitated diffusion | Dihydroxyacetone [extracellular space] <=> Dihydroxyacetone [cytosol] | several | - | - | -
DSERt2: D-serine transport via proton symport | H+ [extracellular space] + D-serine [extracellular space] <=> H+ [cytosol] + D-serine [cytosol] | several | - | - | -
ENTBACTINt: enterobactin transport via facilitated diffusion | enterobactin [cytosol] <=> enterobactin [extracellular space] | several | - | 2_1486 and (3_3234 or 3_3234 or 2_2057 or 2_1486) | -
ENTERt: enterobactin exporter EntS | enterobactin [cytosol] => enterobactin [extracellular space] | several | - | 3_3234 | -
EPMt2: epimelibiose transport in via symport | Epimelibiose [extracellular space] + H+ [extracellular space] => Epimelibiose [cytosol] + H+ [cytosol] | several | - | - | -
FENTEROabc: Transport of ferric-enterobactin complex | ATP [cytosol] + Fe-enerobactin [extracellular space] + H2O [cytosol] => ADP [cytosol] + Fe-enerobactin [cytosol] + H+ [cytosol] + Phosphate [cytosol] | several | - | 2_908 | -
FEOXAMBUt: desferrioxamine B secretion | Ferrioxamine B (unloaded) [cytosol] + H+ [extracellular space] => Ferrioxamine B (unloaded) [extracellular space] + H+ [cytosol] | several | - | - | -
FEOXAMEUt: desferrioxamine E secretion | Ferrioxamine E (unloaded) [cytosol] + H+ [extracellular space] => Ferrioxamine E (unloaded) [extracellular space] + H+ [cytosol] | several | - | - | -
FICYTabc: Ferricytochrome transport via ABC system | ATP [cytosol] + Ferricytochrome c [cytosol] + H2O [cytosol] => ADP [cytosol] + Ferricytochrome c [extracellular space] + H+ [cytosol] + Phosphate [cytosol] | several | - | 3_2133 | -
FRUpts: D-fructose transport via PEP:Pyr PTS | D-Fructose [extracellular space] + Phosphoenolpyruvate [cytosol] => D-Fructose 1-phosphate [cytosol] + Pyruvate [cytosol] | several | - | 3_459 and 3_2601 and 3_694 | -
FUCOSEt: Fucose transport via proton symport | fucose [extracellular space] + H+ [extracellular space] => fucose [cytosol] + H+ [cytosol] | several | - | 3_599 | -
FUSt: fusaric acid transport via facilitated diffusion | fusaric acid [extracellular space] <=> fusaric acid [cytosol] | several | - | 3_2895 or 2_1311 or 3_2895 or 3_2895 or 2_1311 | -
GALCTNt2: D-galactonate transport via proton symport | D-Galactonate [extracellular space] + H+ [extracellular space] => D-Galactonate [cytosol] + H+ [cytosol] | several | - | 3_2841 | -
GALIt2: 1-alpha-D-Galactosyl-myo-inositol transport in via symport | 1-alpha-D-Galactosyl-myo-inositol [extracellular space] + H+ [extracellular space] => 1-alpha-D-Galactosyl-myo-inositol [cytosol] + H+ [cytosol] | several | - | - | -
GALabc: galactose transport via ABC system | ATP [cytosol] + D-Galactose [extracellular space] + H2O [cytosol] => ADP [cytosol] + D-Galactose [cytosol] + H+ [cytosol] + Phosphate [cytosol] | several | 3.6.3.17 | 3_1797 or 3_1796 | -
GALt2: D-galactose transport in via proton symport | D-Galactose [extracellular space] + H+ [extracellular space] => D-Galactose [cytosol] + H+ [cytosol] | several | - | - | -
GAMpts: D-glucosamine transport via PEP:PTS | D-glucosamine [extracellular space] + Phosphoenolpyruvate [cytosol] => D-Glucosamine 6-phosphate [cytosol] + Pyruvate [cytosol] | several | 2.7.1.69 | 3_693 and 3_690 and 3_693 and 3_693 and 3_459 | -
GGLt2: galactosylglycerol transport in via symport | Galactosylglycerol [extracellular space] + H+ [extracellular space] => Galactosylglycerol [cytosol] + H+ [cytosol] | several | - | - | -
GLCpts: glucose transport via PEP:PTS | D-Glucose [extracellular space] + Phosphoenolpyruvate [cytosol] => D-Glucose 6-phosphate [cytosol] + Pyruvate [cytosol] | several | 2.7.1.69 | 3_693 and 3_690 and 3_693 and 3_693 and 3_459 | -
GLUCSabc: beta-D-glucoside transport via ABC system | ATP [cytosol] + beta-D--glucoside [extracellular space] + H2O [cytosol] => ADP [cytosol] + beta-D--glucoside [cytosol] + H+ [cytosol] + Phosphate [cytosol] | several | - | 3_1051 | -
GLUabc: L-glutamate transport via ABC system | ATP [cytosol] + L-Glutamate [extracellular space] + H2O [cytosol] => ADP [cytosol] + L-Glutamate [cytosol] + H+ [cytosol] + Phosphate [cytosol] | several | 3.6.3.21 | 3_2550 and 3_4508 and 3_4509 and 3_4397 | -
GLUt2r: L-glutamate transport via proton symport, reversible | L-Glutamate [extracellular space] + H+ [extracellular space] <=> L-Glutamate [cytosol] + H+ [cytosol] | several | - | 3_4070 and 3_4070 | -
GLUt4: Glutamate transport via sodium symport | L-Glutamate [extracellular space] + Sodium [extracellular space] => L-Glutamate [cytosol] + Sodium [cytosol] | several | - | - | -
GLYBabc: Glycine betaine transport via ABC system | ATP [cytosol] + Glycine betaine [extracellular space] + H2O [cytosol] => ADP [cytosol] + Glycine betaine [cytosol] + H+ [cytosol] + Phosphate [cytosol] | several | - | (3_1590 and 3_1589 and 3_1588 and 3_1587) or 2_1328 or 3_1925 | -
GLYBt2r: Glycine betaine transport via proton symport | Glycine betaine [extracellular space] + H+ [extracellular space] => Glycine betaine [cytosol] + H+ [cytosol] | several | - | 3_1304 or 3_1304 or 3_1304 | -
GLYCAt2r: D-glycerate transport via proton symport, reversible | (R)-Glycerate [extracellular space] + H+ [extracellular space] <=> (R)-Glycerate [cytosol] + H+ [cytosol] | several | - | 3_2492 | -
GLYCLTt4: glycolate transport via sodium symport | Glycolate [extracellular space] + Sodium [extracellular space] => Glycolate [cytosol] + Sodium [cytosol] | several | - | 3_1474 | -
GTHOXabc: Oxidized glutathione | ATP [cytosol] + Oxidized glutathione [extracellular space] + H2O [cytosol] => ADP [cytosol] + Oxidized glutathione [cytosol] + H+ [cytosol] + Phosphate [cytosol] | several | - | 3_2877 or 3_3446 or 3_3531 or 2_215 | -
HEMabc: Heme transport via ABC system | ATP [cytosol] + H2O [cytosol] + Heme O [extracellular space] => ADP [cytosol] + H+ [cytosol] + Heme O [cytosol] + Phosphate [cytosol] | several | - | 3_541 or 3_2578 or 3_4055 or 3_2211 or 3_2975 | -
FeHemu: Iron (II) coupled Heme transport | ATP [cytosol] + Fe2+ [extracellular space] + H2O [cytosol] + Heme O [cytosol] => ADP [cytosol] + Fe2+ [cytosol] + Heme A [cytosol] + Phosphate [cytosol] | several | - | 3_5117 | -
FE2t3: iron (Fe+2) transport out via proton antiport | Fe2+ [cytosol] + H+ [extracellular space] => Fe2+ [extracellular space] + H+ [cytosol] | several | - | 3_1639 or 2_1017 or 3_1639 or 3_1467 | -
FE2t2: iron (II) transport in via proton symport | Fe2+ [extracellular space] + H+ [extracellular space] => Fe2+ [cytosol] + H+ [cytosol] | several | - | 2_2013 | -
FEt: GTP driven iron (II) transport | Fe2+ [extracellular space] + GTP [cytosol] + H2O [cytosol] => Fe2+ [cytosol] + GDP [cytosol] + H+ [cytosol] + Phosphate [cytosol] | several | - | 3_4205 | -
Fe2: Facilitated diffusion of iron (II) | Fe2+ [extracellular space] => Fe2+ [cytosol] | several | - | 3_5119 and 3_5117 | -
HISabc: L-histidine transport via ABC system | ATP [cytosol] + H2O [cytosol] + L-Histidine [extracellular space] => ADP [cytosol] + H+ [cytosol] + L-Histidine [cytosol] + Phosphate [cytosol] | several | 3.6.3.21 | - | -
HISt2r: L-histidine reversible transport via proton symport | H+ [extracellular space] + L-Histidine [extracellular space] <=> H+ [cytosol] + L-Histidine [cytosol] | several | - | 3_947 | -
HISpep: Histidine transport via PEP:Pyr PTS | L-Histidine [extracellular space] + Phosphoenolpyruvate [cytosol] => protein N(pi)-phospho-L-histidine [cytosol] + Pyruvate [cytosol] | several | - | 3_2601 | -
HOMt2: L-homoserineserine efflux via proton symport | H+ [extracellular space] + L-Homoserine [cytosol] => H+ [cytosol] + L-Homoserine [extracellular space] | several | - | 2_872 or 2_2038 | -
ILEabc: L-isoleucine transport via ABC system | ATP [cytosol] + H2O [cytosol] + L-Isoleucine [extracellular space] => ADP [cytosol] + H+ [cytosol] + L-Isoleucine [cytosol] + Phosphate [cytosol] | several | - | 3_5268 and 3_5268 and 3_5271 and 3_5270 and 3_5272 | -
ILEt2r: L-isoleucine transport via proton symport | H+ [extracellular space] + L-Isoleucine [extracellular space] <=> H+ [cytosol] + L-Isoleucine [cytosol] | several | - | - | -
INOSTt4: Na+/myo-inositol symporter | myo-Inositol [extracellular space] + Sodium [extracellular space] => myo-Inositol [cytosol] + Sodium [cytosol] | several | - | 2_1800 or 2_1800 or 3_1474 or 3_2738 | -
INSt2: inosine transport in via proton symport, reversible | H+ [extracellular space] + Inosine [extracellular space] <=> H+ [cytosol] + Inosine [cytosol] | several | - | 3_5488 or 3_5488 | -
Kabc: Potassium ABC transporter | ATP [cytosol] + H2O [cytosol] + potassium [extracellular space] => ADP [cytosol] + H+ [cytosol] + potassium [cytosol] + Phosphate [cytosol] | several | 3.6.3.10, 3.6.3.12 | 3_1270 and 3_1271 and 3_1272 | -
LCTSabc: Lactose transport via ABC system | ATP [cytosol] + H2O [cytosol] + Lactose [extracellular space] => ADP [cytosol] + H+ [cytosol] + Lactose [cytosol] + Phosphate [cytosol] | several | - | (2_301 or 2_301 or 2_301 or 3_3119) and 2_302 and 2_301 and 2_809 and 2_809 | -
LEUabc: L-leucine transport via ABC system | ATP [cytosol] + H2O [cytosol] + L-Leucine [extracellular space] => ADP [cytosol] + H+ [cytosol] + L-Leucine [cytosol] + Phosphate [cytosol] | several | - | 3_5268 and 3_5268 and 3_5271 and 3_5270 and 3_5272 | -
LEUt2r: L-leucine transport via proton symport | H+ [extracellular space] + L-Leucine [extracellular space] <=> H+ [cytosol] + L-Leucine [cytosol] | several | - | - | -
LIPOt2: Lipoate transport via proton symport | H+ [extracellular space] + Lipoate [extracellular space] => H+ [cytosol] + Lipoate [cytosol] | several | - | - | -
LPSabc: LPS transport via ABC system | ATP [cytosol] + H2O [cytosol] + Lipopolysaccharide [extracellular space] => ADP [cytosol] + H+ [cytosol] + Lipopolysaccharide [cytosol] + Phosphate [cytosol] | several | - | 3_2498 or 3_2498 or 3_2498 or 3_2498 or 3_558 or 3_3449 or (3_2498 and 3_1799) | -